Fluorobenzoate degradation - Yersinia pestis 91001 (biovar Microtus)
KEGG pathway ypm00364
Organism: Yersinia pestis 91001 (biovar Microtus) (Prokaryotes > Bacteria > Enterobacteria > Yersinia)
Projected from a reference pathway through KEGG orthologs, so not all of it need apply to this organism.
Class: Metabolism > Xenobiotics biodegradation and metabolism

Reactions
  5-Fluoromuconolactone => 2-Maleylacetate. 5-Fluoromuconolactone + H2O <=> 2-Maleylacetate + Hydrofluoric acid (R08120, EC 3.1.1.45). Catalysed by carboxymethylenebutenolidase: YP_3262.
  4-Fluoromuconolactone => 2-Maleylacetate. 4-Fluoromuconolactone + H2O <=> 2-Maleylacetate + Hydrofluoric acid (R08121, EC 3.1.1.45). Catalysed by carboxymethylenebutenolidase: YP_3262.
